Path2Models BMID000000140762: Reactions with no subsystem (part 1 of 4)
Organism: Chlorobium phaeobacteroides (strain DSM 266)
644 reactions and 358 genes.

reaction | equation | compartment | EC | gene rule | PMID
MNXR36583_i: Coenzyme B:coenzyme M:methanophenazine oxidoreductase | coenzyme M + Coenzyme B <-> CoM-S-S-CoB(4-) | intracellular | 1.8.98.1 | Cpha266_1261 or Cpha266_1260 | -
MNXR8196_i | methanophenazine + coenzyme M + coenzyme B(3-) <-> CoM-S-S-CoB(4-) + dihydromethanophenazine | intracellular | 1.8.98.1 | MetaCyc_GHX4_1289_MONOMER | -
MNXR61038_i: hydrogen:2-(2,3-dihydropentaprenyloxy)phenazine oxidoreductase | methanophenazine + H2 <-> dihydromethanophenazine | intracellular | 1.12.2.-, 1.12.98.3 | MetaCyc_GHX4_1287_MONOMER | -
MNXR4427_i: methanol:hydrogen-peroxide oxidoreductase | 2 H2O + formaldehyde <-> methanol + hydrogen peroxide | intracellular | 1.11.1.21, 1.11.1.6, 1.11.1.7 | Cpha266_0755 | -
MNXR62022_i | methanol + peptidyl-glutamate <-> a protein-L-glutamate--O5-methyl-ester + H2O | intracellular | 3.1.1.61 | MetaCyc_GHX4_805_MONOMER | -
MNXR21513_i | H(+) + a pimelyl-[acp] + methanol <-> a pimelyl-[acp] methyl ester + H2O | intracellular | 3.1.1.85 | - | -
MNXR21512_i | H(+) + an enoylpimelyl-[acp] methyl ester + NADPH <-> a pimelyl-[acp] methyl ester + NADP(+) | intracellular | 1.3.1.10 | - | -
MNXR20967_i | H(+) + a trans-Δ3-cis-Δ7-tetradecenoyl-[acp] + NADPH <-> a cis-Δ7-tetradecenoyl-[acp] + NADP(+) | intracellular | 1.3.1.10 | - | -
MNXR37316_i | a 3-oxo-cis-Δ9-hexadecenoyl-[acp] + CO(2) + holo-[acyl-carrier protein] <-> a cis-Δ7-tetradecenoyl-[acp] + a malonyl-[acp] | intracellular | 2.3.1.41 | MetaCyc_GHX4_2533_MONOMER or MetaCyc_GHX4_2537_MONOMER | -
MNXR19386_i | CoA + CO(2) + an acetoacetyl-[acp] <-> acetyl-CoA(4-) + a malonyl-[acp] | intracellular | 2.3.1.180 | MetaCyc_GHX4_1125_MONOMER | -
MNXR37931_i | a cis-Δ3-decenoyl-[acp] + a malonyl-[acp] <-> a 3-oxo-cis-Δ5-dodecenoyl-[acp] + CO(2) + holo-[acyl-carrier protein] | intracellular | - | MetaCyc_GHX4_1125_MONOMER | -
MNXR24130_i | H(+) + a 3-oxo-cis-Δ5-dodecenoyl-[acp] + NADPH <-> a 3R-hydroxy cis Δ5-dodecenoyl-[acp] + NADP(+) | intracellular | 1.1.1.100 | MetaCyc_GHX4_2535_MONOMER | -
MNXR24131_i | a trans-Δ3-cis-Δ5-dodecenoyl-[acp] + H2O <-> a 3R-hydroxy cis Δ5-dodecenoyl-[acp] | intracellular | 4.2.1.59 | - | -
MNXR20971_i | H(+) + a trans-Δ3-cis-Δ9-hexadecenoyl-[acp] + NADPH <-> NADP(+) + a palmitoleoyl-[acp] | intracellular | 1.3.1.10 | - | -
MNXR37888_i | H2O + a palmitoleoyl-[acp] <-> H(+) + holo-[acyl-carrier protein] + palmitoleate | intracellular | 3.1.2.14 | - | -
MNXR38093_i | H(+) + UDP-2,3-bis(3-hydroxytetradecanoyl)-D-glucosamine(2-) + holo-[acyl-carrier protein] <-> UDP-3-O-[(3R)-3-hydroxytetradecanoyl]-D-glucosamine(1-) + an (3R)-3-hydroxymyristoyl-[acp] | intracellular | 2.3.1.191 | MetaCyc_GHX4_1708_MONOMER | -
MNXR38095_i | UDP-N-acetyl-alpha-D-glucosamine(2-) + an (3R)-3-hydroxymyristoyl-[acp] <-> UDP-3-O-[(3R)-3-hydroxytetradecanoyl]-N-acetyl-alpha-D-glucosamine + holo-[acyl-carrier protein] | intracellular | 2.3.1.129 | MetaCyc_GHX4_2414_MONOMER | -
MNXR37479_i | intracellular S0 + holo-[acyl-carrier protein] <-> a perthiol + intracellular S0 | intracellular | - | - | -
MNXR49357_i | an electron-transfer-related quinone + hydrogen sulfide <-> intracellular S0 + an electron-transfer-related quinol | intracellular | 1.8.5.4 | MetaCyc_GHX4_2617_MONOMER | -
MNXR49456_i | 7,7',9,9'-tetra-cis-lycopene + an electron-transfer-related quinol <-> an electron-transfer-related quinone + 7,9,9'-tri-cis-neurosporene | intracellular | - | MetaCyc_GHX4_846_MONOMER | -
MNXR49455_i | 9,9'-di-cis-zeta-carotene + an electron-transfer-related quinone <-> 7,9,9'-tri-cis-neurosporene + an electron-transfer-related quinol | intracellular | - | MetaCyc_GHX4_846_MONOMER | -
MNXR49572_i | 9,9'-di-cis-zeta-carotene + 2 an electron-transfer-related quinone <-> 7,7',9,9'-tetra-cis-lycopene + 2 an electron-transfer-related quinol | intracellular | 1.3.5.6 | MetaCyc_GHX4_846_MONOMER | -
MNXR38007_i | 1-palmitoyl-sn-glycerol 3-phosphate + a palmitoyl-[acp] <-> dipalmitoyl phosphatidate + holo-[acyl-carrier protein] | intracellular | 2.3.1.51 | MetaCyc_GHX4_2595_MONOMER | -
MNXR63931_i | a 1,2-diacylglycerol-3-phosphate + holo-[acyl-carrier protein] <-> 1-acyl-sn-glycerol 3-phosphate + a 2,3,4-saturated fatty acyl-[acp] | intracellular | 2.3.1.51 | MetaCyc_GHX4_2595_MONOMER | -
MNXR61131_i: acyl-ACP:1-acyl-sn-glycerol-3-phosphate 2-O-acyltransferase | a 1,2-diacylglycerol-3-phosphate + holo-[acyl-carrier protein] <-> 1-acyl-sn-glycerol 3-phosphate + acyl-[acyl-carrier protein] | intracellular | 2.3.1.51 | MetaCyc_GHX4_2595_MONOMER | -
MNXR61130_i: acyl-ACP:sn-glycerol-3-phosphate 1-O-acyltransferase | sn-glycerol 3-phosphate(2-) + acyl-[acyl-carrier protein] <-> 1-acyl-sn-glycerol 3-phosphate + holo-[acyl-carrier protein] | intracellular | 2.3.1.15 | MetaCyc_GHX4_2532_MONOMER | -
MNXR37884_i | CO(2) + a 3-oxo-myristoyl-[acp] + holo-[acyl-carrier protein] <-> a dodecanoyl-[acp] + a malonyl-[acp] | intracellular | 2.3.1.41 | MetaCyc_GHX4_2533_MONOMER or MetaCyc_GHX4_2537_MONOMER | -
MNXR37881_i | CO(2) + a 3-oxo-octanoyl-[acp] + holo-[acyl-carrier protein] <-> a malonyl-[acp] + a hexanoyl-[acp] | intracellular | 2.3.1.41 | MetaCyc_GHX4_2533_MONOMER or MetaCyc_GHX4_2537_MONOMER | -
MNXR24531_i | CoA + CO(2) + a 3-oxo-behenoyl-[acp] <-> icosanoyl-CoA(4-) + a malonyl-[acp] | intracellular | 2.3.1.41 | MetaCyc_GHX4_1125_MONOMER or MetaCyc_GHX4_1129_MONOMER or MetaCyc_GHX4_2533_MONOMER or MetaCyc_GHX4_2537_MONOMER | -
MNXR37882_i | CO(2) + a 3-oxo-decanoyl-[acp] + holo-[acyl-carrier protein] <-> an octanoyl-[acp] + a malonyl-[acp] | intracellular | 2.3.1.41 | MetaCyc_GHX4_2533_MONOMER or MetaCyc_GHX4_2537_MONOMER | -
MNXR63794_i | H(+) + an octanoyl-[acp] + malonyl-CoA <-> CoA + CO(2) + a 3-oxo-decanoyl-[acp] | intracellular | 2.3.1.41 | MetaCyc_GHX4_1129_MONOMER or MetaCyc_GHX4_2533_MONOMER or MetaCyc_GHX4_2537_MONOMER | -
MNXR23871_i | H(+) + NADPH + a 3-oxo-decanoyl-[acp] <-> NADP(+) + an (R)-3-hydroxydecanoyl-[acp] | intracellular | 1.1.1.100 | - | -
MNXR20342_i | H2O + a trans-Δ2-decenoyl-[acp] <-> an (R)-3-hydroxydecanoyl-[acp] | intracellular | 4.2.1.59 | MetaCyc_GHX4_1132_MONOMER | -
MNXR22342_i | H(+) + NADPH + 3-[(3aS,4S,7aS)-7a-methyl-1,5-dioxo-octahydro-1H-inden-4-yl]propanoyl-CoA <-> 5-hydroxy-3-[(3aS,4S,5R,7aS)-7a-methyl-1,5-dioxo-octahydro-1H-inden-4-yl]propanoyl-CoA + NADP(+) | intracellular | 1.1.1.145 | MetaCyc_GHX4_1714_MONOMER | -
MNXR62680_i | AH2 + (2E)-3-[(3aS,4S,5R,7aS)-5-hydroxy-7a-methyl-1-oxo-octahydro-1H-inden-4-yl]prop-2-enoyl-CoA <-> 5-hydroxy-3-[(3aS,4S,5R,7aS)-7a-methyl-1,5-dioxo-octahydro-1H-inden-4-yl]propanoyl-CoA + an oxidized electron acceptor | intracellular | 1.3.99.- | - | -
MNXR56677_i: succinate:acceptor oxidoreductase | AH2 + fumarate(2-) <-> succinate(2-) + an oxidized electron acceptor | intracellular | 1.3.99.1 | Cpha266_0100 or Cpha266_0101 or Cpha266_0102 or Cpha266_0175 or Cpha266_0176 or Cpha266_0177 or MetaCyc_GHX4_179_MONOMER | -
MNXR57578_i | 2 H(+) + 2-iminoacetate + 5'-deoxyadenosine + L-methionine zwitterion + 4-methylphenol + an oxidized electron acceptor <-> S-adenosyl-L-methionine + AH2 + L-tyrosine zwitterion | intracellular | 4.1.99.19 | MetaCyc_GHX4_741_MONOMER | -
MNXR56711_i: AMP,sulfite:acceptor oxidoreductase (adenosine-5'-phosphosulfate-forming) | 2 H(+) + AMP + HSO(3)(-) + an oxidized electron acceptor <-> AH2 + adenosine 5'-phosphosulfate | intracellular | 1.8.99.2 | - | -
MNXR62088_i | (O(3)S.S.SO(3))(2-) + AH2 + HSO(3)(-) <-> trioxidosulfanidosulfate(1-) + 2 HSO(3)(-) + an oxidized electron acceptor | intracellular | - | - | -
MNXR62687_i | 3-oxo-24-ethyl-cholest-4,24-dien-26-oyl-CoA + AH2 <-> 3-oxo-24-ethyl-cholest-4-en-26-oyl-CoA + an oxidized electron acceptor | intracellular | 1.3.99.- | - | -
MNXR22363_i | 2 H(+) + 3-oxo-24-ethyl-cholest-4-en-26-oate + CoA + ATP <-> 3-oxo-24-ethyl-cholest-4-en-26-oyl-CoA + diphosphate(3-) + AMP | intracellular | 6.2.1.- | - | -
MNXR63392_i | Dimethylallyl diphosphate + 3-methyl-1-(2,4,6-trihydroxyphenyl)butan-1-one <-> H(+) + 4-prenylphlorisovalerophenone + diphosphate(3-) | intracellular | 2.5.1.- | MetaCyc_GHX4_1728_MONOMER | -
MNXR63391_i | diphosphate(3-) + diprenylphlorisovalerophenone <-> 4-prenylphlorisovalerophenone + Dimethylallyl diphosphate | intracellular | 2.5.1.- | MetaCyc_GHX4_1728_MONOMER | -
MNXR63394_i | diphosphate(3-) + diprenylphlorisobutyrophenone <-> 4-prenylphlorisobutyrophenone + Dimethylallyl diphosphate | intracellular | 2.5.1.- | MetaCyc_GHX4_1728_MONOMER | -
MNXR63935_i | Dimethylallyl diphosphate + polynucleotide <-> diphosphate(3-) + a tRNA containing N6-dimethylallyladenosine | intracellular | 2.5.1.75 | MetaCyc_GHX4_1107_MONOMER | -
MNXR62640_i | 2 H(+) + 2-Methyl-4-amino-5-hydroxymethylpyrimidine diphosphate + 2-(2-carboxy-4-methylthiazol-5-yl)ethyl phosphate <-> diphosphate(3-) + CO(2) + thiamine(1+) monophosphate(2-) | intracellular | 2.5.1.3 | MetaCyc_GHX4_1562_MONOMER | -
MNXR4132_i: pyruvate:NAD+ 2-oxidoreductase (CoA-acetylating) | CoA + pyruvate + NAD(+) <-> NADH(2-) + CO(2) + acetyl-CoA(4-) | intracellular | 1.2.1.-, 1.2.1.51, 1.2.4.1, 1.8.1.4, 2.3.1.12 | Cpha266_0726 or Cpha266_1632 or MetaCyc_GHX4_1665_MONOMER | -
MNXR48676_i: Acetyl-CoA:carbon-dioxide ligase (ADP-forming) | acetyl-CoA(4-) + Carboxybiotin-carboxyl-carrier protein <-> malonyl-CoA(5-) + Holo-[carboxylase] | intracellular | 6.4.1.2 | Cpha266_0235 or Cpha266_0236 or Cpha266_0239 or Cpha266_2032 | -
MNXR48675_i: biotin-carboxyl-carrier-protein:carbon-dioxide ligase (ADP-forming) | ATP + bicarbonate + Holo-[carboxylase] <-> Carboxybiotin-carboxyl-carrier protein + ADP + phosphate | intracellular | 6.3.4.14 | Cpha266_0235 or Cpha266_0236 or Cpha266_0239 or Cpha266_2032 | -
R10219_i: Tetrahydrosarcinapterin + Acetyl-CoA <=> 5-Methyl-H4SPT + CoA + CO | 5,6,7,8-tetrahydrosarcinapterin + acetyl-CoA(4-) <-> 5-methyltetrahydrosarcinapterin(4-) + CoA + carbon monoxide(1+) | intracellular | 2.3.1.- | Cpha266_0149 | -
MNXR22346_i | H2O + 3-[(3aS,4S,5R,7aS)-5-hydroxy-7a-methyl-1-oxo-octahydro-1H-inden-4-yl]-3-oxopropanoyl-CoA <-> H(+) + 3-[(3aS,4S,5R,7aS)-5-hydroxy-7a-methyl-1-oxo-octahydro-1H-indene-4-carboxylate + acetyl-CoA(4-) | intracellular | 3.1.2.- | - | -
MNXR24111_i | CoA + a [pyruvate dehydrogenase E2 protein] N6-S-acetyldihydrolipoyl-L-lysine <-> a [pyruvate dehydrogenase E2 protein] N6-dihydrolipoyl-L-lysine + acetyl-CoA(4-) | intracellular | 2.3.1.12 | - | -
MNXR24110_i | H(+) + NADH(2-) + a [pyruvate dehydrogenase E2 protein] N6-lipoyl-L-lysine <-> a [pyruvate dehydrogenase E2 protein] N6-dihydrolipoyl-L-lysine + NAD(+) | intracellular | 1.8.1.4 | MetaCyc_GHX4_1665_MONOMER | -
MNXR595_i: 2-Oxoglutarate dehydrogenase complex | CoA + 2-oxoglutarate + NAD(+) <-> NADH(2-) + CO(2) + succinyl-CoA(5-) | intracellular | 1.2.1.52, 1.2.4.2, 1.8.1.4, 2.3.1.61 | Cpha266_0240 or Cpha266_0241 or Cpha266_0726 or Cpha266_1632 | -
MNXR48458_i: 2-oxoglutarate:[dihydrolipoyllysine-residue succinyltransferase]-lipoyllysine 2-oxidoreductase (decarboxylating, acceptor-succinylating) | 2 H(+) + 2-oxoglutarate + Enzyme N6-(lipoyl)lysine <-> CO(2) + [Dihydrolipoyllysine-residue succinyltransferase] S-succinyldihydrolipoyllysine | intracellular | 1.2.4.2 | Cpha266_0240 or Cpha266_0241 or Cpha266_0726 or Cpha266_1632 | -
MNXR5662_i: RXN-13158.c | NAD(+) + (2R,3S)-3-isopropylmalate(2-) <-> NADH(2-) + CO(2) + 4-methyl-2-oxopentanoate | intracellular | 1.1.1.85 | Cpha266_0850 or MetaCyc_GHX4_866_MONOMER | -
MNXR62641_i | 2 H(+) + 2-Methyl-4-amino-5-hydroxymethylpyrimidine diphosphate + (R,Z)- 2-(2-carboxy-4-methylthiazol-5(2H)-ylidene)ethyl phosphate <-> diphosphate(3-) + CO(2) + thiamine(1+) monophosphate(2-) | intracellular | 2.5.1.3 | MetaCyc_GHX4_1562_MONOMER | -
RXN-13824 | precorrin-6B + S-adenosyl-L-methionine <-> precorrin-7: C44H52N4O14 + S-adenosyl-L-homocysteine + CO(2) + 3 H(+) | intracellular | - | - | -
MNXR19361_i | H(+) + S-adenosyl-L-homocysteine + a protein L-β-isoaspartate α-methyl ester <-> S-adenosyl-L-methionine + a [protein]-L-β-isoaspartate | intracellular | 2.1.1.77 | MetaCyc_GHX4_347_MONOMER | -
MNXR57577_i | 3 H(+) + 5'-deoxyadenosine + formate + L-methionine zwitterion + 4-amino-2-methyl-5-phosphonatomethylpyrimidine(2-) + carbon monoxide <-> S-adenosyl-L-methionine + 5-amino-1-(5-phosphonato-D-ribosyl)imidazol-3-ium | intracellular | 4.1.99.17 | MetaCyc_GHX4_1888_MONOMER | -
MNXR59168_i: S-adenosyl-L-methionine:tRNA 5-methylaminomethyl-2-thiouridine methyltransferase | H(+) + S-adenosyl-L-homocysteine + tRNA containing 5-methylaminomethyl-2-thiouridylate <-> S-adenosyl-L-methionine + a tRNA containing 5-aminomethyl-2-thiouridine | intracellular | 2.1.1.61 | MetaCyc_GHX4_2141_MONOMER | -
MNXR57541_i | H(+) + S-adenosyl-L-homocysteine + N1-methylguanine9 in tRNA <-> guanine9 in tRNA + S-adenosyl-L-methionine | intracellular | 2.1.1.221 | MetaCyc_GHX4_1552_MONOMER | -
MNXR57540_i | H(+) + S-adenosyl-L-homocysteine + N1-methylguanine37 in tRNA <-> guanine37 in tRNA + S-adenosyl-L-methionine | intracellular | 2.1.1.228 | MetaCyc_GHX4_1552_MONOMER | -
MNXR63990_i | 2 5'-deoxyadenosine + 2 L-methionine zwitterion + a [lipoyl-carrier protein] N6-lipoyl-L-lysine <-> 2 S-adenosyl-L-methionine + a [lipoyl-carrier protein] N6-octanoyl-L-lysine + 2 hydrogen sulfide | intracellular | 2.8.1.8 | MetaCyc_GHX4_1305_MONOMER | -
MNXR63989_i | an octanoyl-[acp] + lipoylprotein <-> a [lipoyl-carrier protein] N6-octanoyl-L-lysine + holo-[acyl-carrier protein] | intracellular | 2.3.1.181 | - | -
MNXR63877_i | ATP + octanoate + lipoylprotein <-> diphosphate(3-) + AMP + a [lipoyl-carrier protein] N6-octanoyl-L-lysine | intracellular | - | - | -
MNXR22341_i | diphosphate(3-) + AMP + 3-[(3aS,4S,7aS)-7a-methyl-1,5-dioxo-octahydro-1H-inden-4-yl]propanoyl-CoA <-> CoA + ATP + 9,17-dioxo-1,2,3,4,10,19-hexanorandrostan-5-oate | intracellular | 6.2.1.3 | - | -
MNXR14612_i | diphosphate(3-) + RNA <-> RNA + ribonucleoside triphosphate | intracellular | 2.7.7.48, 2.7.7.6 | MetaCyc_GHX4_239_MONOMER or MetaCyc_GHX4_240_MONOMER or MetaCyc_GHX4_2437_MONOMER | -
MNXR17217_i | RNA + ribonucleoside diphosphate <-> RNA + phosphate | intracellular | 2.7.7.56, 2.7.7.8 | MetaCyc_GHX4_563_MONOMER | -
MNXR61660_i | RNA + H2O <-> a 3' phosphooligonucleotide + nucleoside 3'-phosphate | intracellular | 3.1.27.1, 3.1.27.5 | MetaCyc_GHX4_40_MONOMER | -
MNXR36946_i | H2O + ribonucleoside triphosphate <-> H(+) + diphosphate(3-) + a nucleoside monophosphate | intracellular | 3.6.1.19 | MetaCyc_GHX4_152_MONOMER | -
MNXR38001_i | a tRNA precursor with a 5' extension and a short 3' extension <-> a tRNA precursor with a 5' extension + a nucleoside monophosphate | intracellular | 3.1.13.5 | - | -
MNXR37999_i | ribonucleoside diphosphate + a tRNA precursor with a 5' extension <-> a tRNA precursor with a 5' extension and a short 3' extension + phosphate | intracellular | 2.7.7.56 | - | -
MNXR37998_i | a tRNA precursor with a 5' extension and a long 3' trailer <-> a tRNA precursor with a 5' extension and a short 3' extension + a nucleoside monophosphate | intracellular | 3.1.13.1 | MetaCyc_GHX4_40_MONOMER or MetaCyc_GHX4_2001_MONOMER | -
MNXR19665_i | a tRNA precursor with a 5' extension and a short 3' extension <-> a single-stranded RNA + a tRNA precursor with a short 3' extension | intracellular | 3.1.26.5 | MetaCyc_GHX4_40_MONOMER or MetaCyc_GHX4_2798_MONOMER | -
MNXR19663_i | RNase III mRNA processing substrate <-> RNase III processing product mRNA + 2 a single-stranded RNA | intracellular | 3.1.26.3 | MetaCyc_GHX4_40_MONOMER or MetaCyc_GHX4_2538_MONOMER | -
MNXR24308_i | a tRNA precursor with a 5' extension <-> a single-stranded RNA + an uncharged tRNA | intracellular | 3.1.26.5 | MetaCyc_GHX4_40_MONOMER or MetaCyc_GHX4_2798_MONOMER | -
MNXR19661_i | RNase E degradation substrate mRNA <-> a single-stranded RNA | intracellular | 3.1.26.12 | MetaCyc_GHX4_40_MONOMER | -
MNXR24321_i | RNase E mRNA processing substrate <-> RNase E processing product mRNA + a single-stranded RNA | intracellular | 3.1.26.12 | MetaCyc_GHX4_40_MONOMER | -
MNXR24322_i | 5S rRNA + 2 a single-stranded RNA <-> 9S rRNA | intracellular | 3.1.26.12 | MetaCyc_GHX4_40_MONOMER | -
MNXR24323_i | RNase G degradation substrate mRNA <-> 2 a single-stranded RNA | intracellular | 3.1.26.12 | MetaCyc_GHX4_40_MONOMER | -
MNXR38002_i | a tRNA precursor with a short 3' extension <-> an uncharged tRNA + a nucleoside monophosphate | intracellular | 3.1.13.5 | - | -
MNXR38000_i | ribonucleoside diphosphate + an uncharged tRNA <-> a tRNA precursor with a short 3' extension + phosphate | intracellular | 2.7.7.56 | - | -
MNXR61637_i | H2O + single-stranded DNA <-> a single-stranded oligodeoxyribonucleotide + a nucleoside monophosphate | intracellular | 3.1.11.6 | MetaCyc_GHX4_2118_MONOMER or MetaCyc_GHX4_2488_MONOMER | -
MNXR61634_i | H2O + DNA <-> DNA + a nucleoside monophosphate | intracellular | 3.1.11.1 | MetaCyc_GHX4_1399_MONOMER | -
MNXR36394_i: 5'-ribonucleotide phosphohydrolase | H2O + a nucleoside monophosphate <-> ribonucleoside + phosphate | intracellular | 3.1.3.31, 3.1.3.5 | MetaCyc_GHX4_1005_MONOMER or MetaCyc_GHX4_2074_MONOMER | -
MNXR37944_i | a tRNA precursor with a 5' extension and a long 3' trailer <-> a tRNA precursor with a 5' extension + a nucleoside monophosphate | intracellular | 3.1.13.1 | MetaCyc_GHX4_2001_MONOMER | -
MNXR38004_i | a nucleoside monophosphate <-> mutated tRNA | intracellular | 3.1.13.1 | MetaCyc_GHX4_2001_MONOMER | -
MNXR36848_i | a nucleoside monophosphate <-> RNase II degradation substrate mRNA | intracellular | 3.1.13.1 | MetaCyc_GHX4_40_MONOMER or MetaCyc_GHX4_2001_MONOMER | -
MNXR37948_i | DNA <-> a nucleoside monophosphate | intracellular | 3.1.11.- | MetaCyc_GHX4_27_MONOMER or MetaCyc_GHX4_298_MONOMER or MetaCyc_GHX4_778_MONOMER | -
MNXR61655_i | H2O + a RNA-DNA hybrid <-> DNA + a nucleoside monophosphate | intracellular | 3.1.26.4 | MetaCyc_GHX4_38_MONOMER or MetaCyc_GHX4_592_MONOMER | -
MNXR61738_i | DNA + an alkylated nucleobase <-> an alkylated DNA + H2O | intracellular | 3.2.2.21 | MetaCyc_GHX4_2139_MONOMER | -
MNXR61646_i | H2O + DNA <-> a double stranded DNA with 5'-terminal phosphate | intracellular | 3.1.21.4, 3.1.21.5 | MetaCyc_GHX4_1531_MONOMER or MetaCyc_GHX4_1945_MONOMER or MetaCyc_GHX4_2566_MONOMER | -
MNXR59141_i: Deoxynucleoside triphosphate:DNA deoxynucleotidyltransferase | 2'-deoxyribonucleoside triphosphate + DNA <-> diphosphate(3-) + DNA | intracellular | 2.7.7.31, 2.7.7.49, 2.7.7.7 | MetaCyc_GHX4_1510_MONOMER or MetaCyc_GHX4_1514_MONOMER or MetaCyc_GHX4_2255_MONOMER or MetaCyc_GHX4_2675_MONOMER or MetaCyc_GHX4_27_MONOMER or MetaCyc_GHX4_298_MONOMER or MetaCyc_GHX4_778_MONOMER or MetaCyc_GHX4_2345_MONOMER or MetaCyc_GHX4_2_MONOMER or MetaCyc_GHX4_547_MONOMER or MetaCyc_GHX4_598_MONOMER or MetaCyc_GHX4_1057_MONOMER or MetaCyc_GHX4_1223_MONOMER or MetaCyc_GHX4_1606_MONOMER or MetaCyc_GHX4_1687_MONOMER | -
MNXR61938_i | DNA + NAD(+) + (deoxynucleotides)(m) <-> AMP + beta-nicotinamide D-ribonucleotide + (deoxynucleotides)(m) | intracellular | 6.5.1.2 | MetaCyc_GHX4_486_MONOMER | -
MNXR24017_i | diphosphate(3-) + a carboxy-adenylated-[ThiS sulfur-carrier protein] <-> a ThiS sulfur-carrier protein + ATP | intracellular | 2.7.7.73 | - | -
MNXR24802_i | 2-iminoacetate + 1-deoxy-D-xylulose 5-phosphate(2-) + a thiocarboxy-adenylated-[ThiS-Protein] <-> a ThiS sulfur-carrier protein + 2 H2O + (R,Z)- 2-(2-carboxy-4-methylthiazol-5(2H)-ylidene)ethyl phosphate | intracellular | 2.8.1.10 | MetaCyc_GHX4_742_MONOMER | -
MNXR4373_i: diphosphate phosphohydrolase | H(+) + 2 phosphate <-> diphosphate(3-) + H2O | intracellular | 3.6.1.1 | MetaCyc_GHX4_1210_MONOMER or MetaCyc_GHX4_1436_MONOMER | -
MNXR57146_i: CTP:N-acylneuraminate cytidylyltransferase | diphosphate(3-) + CMP-N-acyl-beta-neuraminate <-> N-acylneuraminate + CTP(3-) | intracellular | 2.7.7.43 | MetaCyc_GHX4_1544_MONOMER | -
MNXR24363_i | H2O + dCTP(3-) + an oxidized flavodoxin <-> a reduced flavodoxin + CTP(3-) | intracellular | - | - | -
MNXR24364_i | H2O + an oxidized flavodoxin + dUTP(3-) <-> UTP (3-) + a reduced flavodoxin | intracellular | - | - | -
MNXR24366_i | H2O + dGTP(3-) + an oxidized flavodoxin <-> a reduced flavodoxin + GTP | intracellular | - | - | -
RXN-13837 | 7-oxoheptanoyl-[acyl-carrier-protein]: + an oxidized flavodoxin + H2O <-> a pimelyl-[acp] + a reduced flavodoxin + H(+) | intracellular | - | - | -
RXN-13834 | acyl-[acyl-carrier protein] + 2 a reduced flavodoxin + 3 dioxygen <-> a pimelyl-[acp] + an n-alkanal + 2 an oxidized flavodoxin + 3 H2O + H(+) | intracellular | - | - | -
MNXR37414_i | H(+) + a pimelyl-[acp] + L-alanine zwitterion <-> 8-amino-7-oxononanoic acid zwitterion + CO(2) + holo-[acyl-carrier protein] | intracellular | 2.3.1.47 | MetaCyc_GHX4_114_MONOMER or MetaCyc_GHX4_2347_MONOMER | -
MNXR37883_i | CO(2) + a 3-oxo-dodecanoyl-[acp] + holo-[acyl-carrier protein] <-> a decanoyl-[acp] + a malonyl-[acp] | intracellular | 2.3.1.41 | MetaCyc_GHX4_2533_MONOMER or MetaCyc_GHX4_2537_MONOMER | -
MNXR63795_i | H(+) + a decanoyl-[acp] + malonyl-CoA <-> CoA + CO(2) + a 3-oxo-dodecanoyl-[acp] | intracellular | 2.3.1.41 | MetaCyc_GHX4_1129_MONOMER or MetaCyc_GHX4_2533_MONOMER or MetaCyc_GHX4_2537_MONOMER | -
MNXR23874_i | H(+) + NADPH + a 3-oxo-dodecanoyl-[acp] <-> a (R)-3-hydroxydodecanoyl-[acp] + NADP(+) | intracellular | 1.1.1.100 | - | -
MNXR23875_i | H2O + a trans dodec-2-enoyl-[acp] <-> a (R)-3-hydroxydodecanoyl-[acp] | intracellular | 4.2.1.59 | - | -
MNXR56195_i: magnesium-protoporphyrin IX monomethyl ester (oxidative) cyclase | 5 H2O + 3 NADP(+) + divinyl protochlorophyllide a <-> 3 H(+) + 3 dioxygen + 3 NADPH + magnesium-protoporphyrin IX 13-monomethyl ester | intracellular | 1.14.13.81 | MetaCyc_GHX4_2356_MONOMER or MetaCyc_GHX4_2640_MONOMER | -
MNXR52397_i | H2O + NADPH + magnesium-protoporphyrin IX 13-monomethyl ester <-> 3 H(+) + NADP(+) + 131-hydroxy-magnesium-protoporphyrin IX 13-monomethyl ester | intracellular | 1.14.13.- | MetaCyc_GHX4_2356_MONOMER | -
MNXR37827_i | 3 H(+) + NADP(+) + 131-oxo-magnesium-protoporphyrin IX 13-monomethyl ester <-> NADPH + 131-hydroxy-magnesium-protoporphyrin IX 13-monomethyl ester | intracellular | 1.14.13.- | MetaCyc_GHX4_2356_MONOMER | -
MNXR32099_i | H(+) + NADPH + precorrin-6A <-> NADP(+) + precorrin-6B | intracellular | 1.3.1.54 | - | -
MNXR1262_i | H(+) + cobalt-precorrin-6A + NADPH <-> cobalt-precorrin-6B + NADP(+) | intracellular | - | - | -
MNXR17541_i | H(+) + S-adenosyl-L-homocysteine + cobalt-precorrin-7 <-> S-adenosyl-L-methionine + cobalt-precorrin-6B | intracellular | 2.1.1.- | - | -
RXN-13826 | precorrin-7: C44H52N4O14 + S-adenosyl-L-methionine <-> precorrin-8X(7-) + S-adenosyl-L-homocysteine + 2 H(+) | intracellular | - | - | -
MNXR32316_i | H(+) + S-adenosyl-L-homocysteine + acetate + precorrin-6A <-> precorrin-5(8-) + S-adenosyl-L-methionine + H2O | intracellular | 2.1.1.152 | - | -
MNXR36765_i | 2 H(+) + precorrin-4(8-) + S-adenosyl-L-homocysteine <-> S-adenosyl-L-methionine + precorrin-3B | intracellular | 2.1.1.131 | - | -
MNXR37261_i | H2O + NAD(+) + precorrin-3B <-> H(+) + NADH(2-) + precorrin-3A(7-) + dioxygen | intracellular | 1.14.13.83 | - | -
MNXR2968_i: L-Histidinol:NAD+ oxidoreductase | 3 H(+) + 2 NADH(2-) + L-histidine zwitterion <-> L-histidinol(1+) + H2O + 2 NAD(+) | intracellular | 1.1.1.23 | Cpha266_0801 or MetaCyc_GHX4_813_MONOMER | -
MNXR11285_i | H(+) + NADH(2-) + 17alpha-hydroxypregn-5-ene-3,20-dione <-> 17alpha-hydroxypregnenolone + NAD(+) | intracellular | 1.1.1.145 | MetaCyc_GHX4_1714_MONOMER | -
MNXR19173_i | H(+) + NADH(2-) + a 3-oxo-δ5-steroid <-> a 3β-hydroxy-δ5-steroid + NAD(+) | intracellular | 1.1.1.145 | MetaCyc_GHX4_1714_MONOMER | -
MNXR24684_i | H(+) + NADH(2-) + pregn-5-ene-3,20-dione <-> pregnenolone + NAD(+) | intracellular | 1.1.1.145 | MetaCyc_GHX4_1714_MONOMER | -
MNXR22367_i | H(+) + NADH(2-) + 3-oxo-24-ethyl-cholest-5-ene <-> sitosterol + NAD(+) | intracellular | 1.1.1.145 | MetaCyc_GHX4_1714_MONOMER | -
MNXR22309_i | H(+) + NADH(2-) + cholest-5-en-3-one <-> cholesterol + NAD(+) | intracellular | 1.1.1.145 | MetaCyc_GHX4_1714_MONOMER | -
MNXR22345_i | H(+) + NADH(2-) + 3-[(3aS,4S,5R,7aS)-5-hydroxy-7a-methyl-1-oxo-octahydro-1H-inden-4-yl]-3-oxopropanoyl-CoA <-> NAD(+) + 3-[(3aS,4S,5R,7aS)-5-hydroxy-7a-methyl-1-oxo-octahydro-1H-inden-4-yl]-3-hydroxypropanoyl-CoA | intracellular | 1.1.1.35 | - | -
MNXR22344_i | H2O + (2E)-3-[(3aS,4S,5R,7aS)-5-hydroxy-7a-methyl-1-oxo-octahydro-1H-inden-4-yl]prop-2-enoyl-CoA <-> 3-[(3aS,4S,5R,7aS)-5-hydroxy-7a-methyl-1-oxo-octahydro-1H-inden-4-yl]-3-hydroxypropanoyl-CoA | intracellular | 4.2.1.- | - | -
MNXR21503_i | H(+) + NADH(2-) + 3-dehydrocholate <-> isocholate + NAD(+) | intracellular | - | MetaCyc_GHX4_1714_MONOMER | -
MNXR22364_i | 2 H(+) + NADH(2-) + 3-oxo-24-ethyl-cholest-4-en-26-oate <-> 3-oxo-24-ethyl-26-al-cholest-4-ene + H2O + NAD(+) | intracellular | 1.2.1.- | - | -
MNXR22365_i | H(+) + NADH(2-) + 3-oxo-24-ethyl-26-al-cholest-4-ene <-> 3-oxo-24-ethyl-26-hydroxy-cholest-4-ene + NAD(+) | intracellular | 1.1.1.- | - | -
MNXR22366_i | H(+) + NADH(2-) + 3-oxo-24-ethyl-cholest-4-ene + dioxygen <-> 3-oxo-24-ethyl-26-hydroxy-cholest-4-ene + H2O + NAD(+) | intracellular | 1.14.13.- | - | -
MNXR62675_i | H(+) + NADH(2-) + propanoyl-CoA <-> CoA + NAD(+) + propanal | intracellular | 1.2.1.- | - | -
MNXR8037_i: fluoroacetaldehyde:NAD+ oxidoreductase | H2O + fluoroacetaldehyde + NAD(+) <-> 2 H(+) + NADH(2-) + fluoroacetate | intracellular | 1.2.1.69 | - | -
MNXR22348_i | NADH(2-) + H2O <-> (6S)-6beta-hydroxy-1,4,5,6-tetrahydronicotinamide adenine dinucleotide | intracellular | - | - | -
MNXR22914_i | H(+) + NADH(2-) + 3-methylthiopropanal <-> 3-methylthiopropanol + NAD(+) | intracellular | 1.1.1.1 | MetaCyc_GHX4_1019_MONOMER | -
MNXR8926_i: Secondary_alcohol:NAD+ oxidoreductase | H(+) + NADH(2-) + ketone <-> a secondary alcohol + NAD(+) | intracellular | 1.1.1.1, 1.1.1.- | MetaCyc_GHX4_1019_MONOMER | -
MNXR21100_i | H(+) + NADH(2-) + 3-methoxy-4-hydroxyphenylglycolaldehyde <-> 3-methoxy-4-hydroxyphenylglycol + NAD(+) | intracellular | 1.1.1.1 | MetaCyc_GHX4_1019_MONOMER | -
RXN66-478 | phytol + NAD(+) <-> phytenal: C20H38O + NADH(2-) + H(+) | intracellular | - | MetaCyc_GHX4_1019_MONOMER | -
MNXR16261_i: 3-Methylbutanol:NAD(P) oxidoreductase | H(+) + NADH(2-) + 3-methylbutanal <-> isoamylol + NAD(+) | intracellular | 1.1.1.1, 1.1.1.265 | MetaCyc_GHX4_1019_MONOMER | -
MNXR22689_i | H(+) + NADH(2-) + 3-indoleglycolaldehyde <-> NAD(+) + indole-3-glycol | intracellular | 1.1.1.1 | MetaCyc_GHX4_1019_MONOMER | -
MNXR22890_i | H(+) + NADH(2-) + isobutyraldehyde <-> isobutanol + NAD(+) | intracellular | 1.1.1.1 | MetaCyc_GHX4_1019_MONOMER | -
MNXR22908_i | H(+) + NADH(2-) + 2-methylbutanal <-> 2-methylbutan-1-ol + NAD(+) | intracellular | 1.1.1.1 | MetaCyc_GHX4_1019_MONOMER | -
MNXR21032_i | H(+) + NADH(2-) + (5-hydroxyindol-3-yl)acetaldehyde <-> NAD(+) + 5-hydroxytryptophol | intracellular | 1.1.1.1 | MetaCyc_GHX4_1019_MONOMER | -
MNXR63912_i | H(+) + NADH(2-) + L-glutamine residue <-> an ubiquinol + NAD(+) | intracellular | 1.6.5.3, 1.6.5.9 | MetaCyc_GHX4_986_MONOMER | -
MNXR64189_i | succinate(2-) + L-glutamine residue <-> an ubiquinol + fumarate(2-) | intracellular | 1.3.5.1 | MetaCyc_GHX4_101_MONOMER or MetaCyc_GHX4_102_MONOMER or MetaCyc_GHX4_103_MONOMER or MetaCyc_GHX4_177_MONOMER or MetaCyc_GHX4_178_MONOMER or MetaCyc_GHX4_179_MONOMER | -
MNXR61449_i | 2 a reduced c-type cytochrome + L-glutamine residue <-> an ubiquinol + 2 ferricytochrome c | intracellular | 1.10.2.2 | - | -
MNXR62271_i | ethanol + L-glutamine residue <-> an ubiquinol + acetaldehyde | intracellular | 1.1.5.5 | MetaCyc_GHX4_1019_MONOMER | -
MNXR62045_i | 5 H(+) + NADH(2-) + L-glutamine residue <-> 4 H(+) + an ubiquinol + NAD(+) | intracellular | 1.6.5.3 | MetaCyc_GHX4_986_MONOMER or MetaCyc_GHX4_993_MONOMER or MetaCyc_GHX4_2209_MONOMER or MetaCyc_GHX4_989_MONOMER | -
MNXR62587_i | 5 H(+) + 2 H2O + 2 L-glutamine residue <-> 5 H(+) + 2 an ubiquinol + dioxygen | intracellular | 1.10.3.10, 1.10.3.11 | MetaCyc_GHX4_711_MONOMER or MetaCyc_GHX4_712_MONOMER | -
MNXR63906_i | 4 H(+) + 2 H2O + 2 L-glutamine residue <-> 4 H(+) + 2 an ubiquinol + dioxygen | intracellular | 1.10.3.- | MetaCyc_GHX4_711_MONOMER or MetaCyc_GHX4_712_MONOMER | -
MNXR63948_i | (S)-dihydroorotate + L-glutamine residue <-> an ubiquinol + orotate | intracellular | 1.3.5.2, 1.3.99.11 | MetaCyc_GHX4_604_MONOMER | -
MNXR63900_i | L-glutamine residue + sn-glycerol 3-phosphate(2-) <-> an ubiquinol + glycerone phosphate | intracellular | 1.1.5.3 | - | -
MNXR21689_i | fluoroacetaldehyde + glycerone phosphate <-> 5-fluoro-5-deoxy-d-ribulose-1-phosphate | intracellular | - | - | -
MNXR21688_i | 5-fluoro-5-deoxy-D-ribose-1-phosphate <-> 5-fluoro-5-deoxy-d-ribulose-1-phosphate | intracellular | 5.3.1.- | MetaCyc_GHX4_713_MONOMER | -